AGORA2 Yersinia enterocolitica subsp enterocolitica WA 314: Plant polysaccharide degradation
Organism: Yersinia enterocolitica subsp enterocolitica WA 314
3 reactions and 3 genes.

1. UDP-apiose:apigenin 7-O-beta-D-glucoside 2-O-beta-D-apiofuranosyltransferase (ABGAFT)
   Apigenin 7-O-beta-D-glucoside + UDP-apiose ⇌ Apigenin 7-O-[beta-D-apiosyl-(1->2)-beta-D-glucoside] + H+ + UDP  (cytosol)
   Genes: YWA314_RS18280

2. raffinose hydrolyzing enzyme (RAFH), EC 3.2.1.26
   H2O + Raffinose → D-Fructose + Melibiose  (cytosol)
   Genes: YWA314_RS20105

3. Vicianin hydrolase (VCNH)
   Benzaldehyde cyanohydrin + Vicianose ⇌ H2O + (R)-Vicianin  (cytosol)
   Genes: YWA314_RS18420

Genes: YWA314_RS18280, YWA314_RS20105, YWA314_RS18420